AGORA2 Haemophilus influenzae 10810: Cell wall biosynthesis
Organism: Haemophilus influenzae 10810
52 reactions and 20 genes.
Reactions are grouped by the subsystem they have in other AGORA2 strains.

1. CDP-glycerol polyglycerophosphate glycerophosphotransferase (CDPGLYCGPT)
   N-Acetyl-beta-D-mannosaminyl-1,4-N-acetyl-D- glucosaminyldiphosphoundecaprenol + 45 CDPglycerol ⇌ 45 CMP + 45 proton + Prenol-45n teichoic acid  (cytoplasm)
   Genes: unknown gene and (HIB_RS06105 or HIB_RS06170)
   MetaNetX MNXR28650

2. Polyglycerol-phosphate alpha-glucosyltransferase (PGPGT)
   Prenol-45n teichoic acid + 45 UDPglucose ⇌ 45 proton + Prenol-45n teichoic acid-glucose substituted + 45 UDP  (cytoplasm)
   Genes: HIB_RS09635
   MetaNetX MNXR80491

3. glucosamine-1-phosphate N-acetyltransferase (G1PACT), EC 2.3.1.157
   Acetyl-CoA + D-Glucosamine 1-phosphate → N-Acetyl-D-glucosamine 1-phosphate + Coenzyme A + proton  (cytoplasm)
   Genes: 862964.3.798_5_4.peg
   MetaNetX MNXR2417

4. glutamine synthetase (uaaAgld) (GLNSP1), EC 6.3.1.2
   ATP + Ammonium + Undecaprenyl-diphospho-N-acetylmuramoyl-(N-acetylglucosamine)-L-alanyl-D-glutamyl-L-lysyl-D-alanyl-D-alanine → ADP + proton + hydrogenphosphate + Undecaprenyl-diphospho-N-acetylmuramoyl-(N-acetylglucosamine)-L-alanyl-D-glutaminyl-L-lysyl-D-alanyl-D-alanine  (cytoplasm)
   Genes: HIB_RS05285
   MetaNetX MNXR83019

5. Hexadecanoyl(palmitoyl)-glycerol-3-phosphate O-acyltransferase (HDG3PACT)
   Glycerol 3-phosphate + fa6coa,Iso-C16:0 CoA Isohexadecanoyl-CoA ⇌ 1-hexadecanoyl-sn-glycerol 3-phosphate + Coenzyme A  (cytoplasm)
   Genes: HIB_RS04685 or (unknown gene and HIB_RS01730)
   MetaNetX MNXR80496

6. phosphoglucosamine mutase (PGAMT), EC 5.4.2.10
   D-Glucosamine 1-phosphate ⇌ D-Glucosamine 6-phosphate  (cytoplasm)
   Genes: 862964.3.1557_3.peg or 862964.3.1735_3.peg
   MetaNetX MNXR4183

7. Stearoyl-glycerol-3-phosphate O-acyltransferase (SGAT)
   Glycerol 3-phosphate + Stearoyl-CoA (n-C18:0CoA) → 1-octadecanoyl-sn-glycerol 3-phosphate + Coenzyme A  (cytoplasm)
   Genes: HIB_RS04685 or (unknown gene and HIB_RS01730)
   MetaNetX MNXR92341

8. Tetradecanoyl-CoA(myristoyl)-glycerol-3-phosphate O-acyltransferase (TDG3PACT)
   Glycerol 3-phosphate + Tetradecanoyl-CoA (n-C14:0CoA) ⇌ 1-tetradecanoyl-sn-glycerol 3-phosphate + Coenzyme A  (cytoplasm)
   Genes: HIB_RS04685 or (unknown gene and HIB_RS01730)
   MetaNetX MNXR28660

9. DTDP-4-Dehydrorhamnose 3, 5-Epimerase (TDPDRE), EC 5.1.3.13
   dTDP-4-dehydro-6-deoxy-alpha-D-glucose(2-) → dTDP-4-dehydro-6-deoxy-L-mannose(2-)  (cytoplasm)
   MetaNetX MNXR74752

10. myristoyl-lipoteichoic acid synthesis (n=24), linked, unsubstituted (TECA1S140), EC 2.7.8.12
   24 CDPglycerol + Diglucosyl-1,2 dimyristoylglycerol ⇌ 24 CMP + 24 proton + Myristoyllipoteichoic acid (n=24), linked, unsubstituted  (cytoplasm)
   Genes: HIB_RS06170 or HIB_RS06105
   MetaNetX MNXR28747

11. Myristoyl-lipoteichoic acid synthesis n=24 linked glucose substituted (TECA2S140)
   Myristoyllipoteichoic acid (n=24), linked, unsubstituted + 24 UDPglucose ⇌ 24 proton + Myristoyllipoteichoic acid (n=24), linked, glucose substituted + 24 UDP  (cytoplasm)
   Genes: HIB_RS09635
   MetaNetX MNXR80535

12. myristoyl-lipoteichoic acid synthesis (n=24), linked, N-acetylglucosamine substituted (TECA5S140), EC 2.7.8.-
   Myristoyllipoteichoic acid (n=24), linked, unsubstituted + 24 UDP-N-acetyl-alpha-D-glucosamine(2-) ⇌ 24 proton + Myristoyllipoteichoic acid (n=24), linked, N-acetyl-D-glucosamine + 24 UDP  (cytoplasm)
   Genes: HIB_RS09735
   MetaNetX MNXR67455

13. palmitoyl-lipoteichoic acid synthesis (n=24), linked, unsubstituted (TECA1S160), EC 2.7.8.12
   24 CDPglycerol + Diglucosyl-1,2 dipalmitoylglycerol ⇌ 24 CMP + 24 proton + Palmitoyllipoteichoic acid (n=24), linked, unsubstituted  (cytoplasm)
   Genes: HIB_RS06105 or HIB_RS06170
   MetaNetX MNXR28746

14. Palmitoyl-lipoteichoic acid synthesis n=24 linked glucose substituted (TECA2S160)
   Palmitoyllipoteichoic acid (n=24), linked, unsubstituted + 24 UDPglucose ⇌ 24 proton + Palmitoyllipoteichoic acid (n=24), linked, glucose substituted + 24 UDP  (cytoplasm)
   Genes: HIB_RS09635
   MetaNetX MNXR80534

15. palmitoyl-lipoteichoic acid synthesis (n=24), linked, N-acetylglucosamine substituted (TECA5S160), EC 2.7.8.-
   Palmitoyllipoteichoic acid (n=24), linked, unsubstituted + 24 UDP-N-acetyl-alpha-D-glucosamine(2-) ⇌ 24 proton + Palmitoyllipoteichoic acid (n=24), linked, N-acetyl-D-glucosamine + 24 UDP  (cytoplasm)
   Genes: HIB_RS09735
   MetaNetX MNXR67454

16. stearoyl-lipoteichoic acid synthesis (n=24), linked, unsubstituted (TECA1S180), EC 2.7.8.12
   24 CDPglycerol + Diglucosyl-1,2 distearoylglycerol ⇌ 24 CMP + 24 proton + Stearoyllipoteichoic acid (n=24), linked, unsubstituted  (cytoplasm)
   Genes: HIB_RS06105 or HIB_RS06170
   MetaNetX MNXR28748

17. Stearoyl-lipoteichoic acsd synthesis n=24 linked glucose substituted (TECA2S180)
   Stearoyllipoteichoic acid (n=24), linked, unsubstituted + 24 UDPglucose ⇌ 24 proton + Stearoyllipoteichoic acid (n=24), linked, glucose substituted + 24 UDP  (cytoplasm)
   Genes: HIB_RS09635
   MetaNetX MNXR80536

18. stearoyl-lipoteichoic acid synthesis (n=24), linked, N-acetylglucosamine substituted (TECA5S180), EC 2.7.8.-
   Stearoyllipoteichoic acid (n=24), linked, unsubstituted + 24 UDP-N-acetyl-alpha-D-glucosamine(2-) ⇌ 24 proton + Stearoyllipoteichoic acid (n=24), linked, N-acetyl-D-glucosamine + 24 UDP  (cytoplasm)
   Genes: HIB_RS09735
   MetaNetX MNXR67456

19. anteisopentadecanoyl-lipoteichoic acid synthesis (n=24), linked, unsubstituted (TECA1SAI15), EC 2.7.8.12
   24 CDPglycerol + Diglucosyl-1,2 dianteisopentadecanoylglycerol ⇌ Anteisopentadecanoyllipoteichoic acid (n=24), linked, unsubstituted + 24 CMP + 24 proton  (cytoplasm)
   Genes: HIB_RS06170 or HIB_RS06105
   MetaNetX MNXR28753

20. Anteisopentadecanoyl-lipoteichoic acid synthesis n=24 linked glucose substituted (TECA2SAI15)
   Anteisopentadecanoyllipoteichoic acid (n=24), linked, unsubstituted + 24 UDPglucose ⇌ Anteisopentadecanoyllipoteichoic acid (n=24), linked, glucose substituted + 24 proton + 24 UDP  (cytoplasm)
   Genes: HIB_RS09635
   MetaNetX MNXR80541

21. anteisopentadecanoyl-lipoteichoic acid synthesis (n=24), linked, N-acetylglucosamine substituted (TECA5SAI15), EC 2.7.8.-
   Anteisopentadecanoyllipoteichoic acid (n=24), linked, unsubstituted + 24 UDP-N-acetyl-alpha-D-glucosamine(2-) ⇌ Anteisopentadecanoyllipoteichoic acid (n=24), linked, N-acetyl-D-glucosamine + 24 proton + 24 UDP  (cytoplasm)
   Genes: HIB_RS09735
   MetaNetX MNXR67461

22. anteisoheptadecanoyl-lipoteichoic acid synthesis (n=24), linked, unsubstituted (TECA1SAI17), EC 2.7.8.12
   24 CDPglycerol + Diglucosyl-1,2 dianteisoheptadecanoylglycerol ⇌ Anteisoheptadecanoyllipoteichoic acid (n=24), linked, unsubstituted + 24 CMP + 24 proton  (cytoplasm)
   Genes: HIB_RS06105 or HIB_RS06170
   MetaNetX MNXR28750

23. Anteisoheptadecanoyl-lipoteichoic acid synthesis n=24 linked glucose substituted (TECA2SAI17)
   Anteisoheptadecanoyllipoteichoic acid (n=24), linked, unsubstituted + 24 UDPglucose ⇌ Anteisoheptadecanoyllipoteichoic acid (n=24), linked, glucose substituted + 24 proton + 24 UDP  (cytoplasm)
   Genes: HIB_RS09635
   MetaNetX MNXR80538

24. anteisoheptadecanoyl-lipoteichoic acid synthesis (n=24), linked, N-acetylglucosamine substituted (TECA5SAI17), EC 2.7.8.-
   Anteisoheptadecanoyllipoteichoic acid (n=24), linked, unsubstituted + 24 UDP-N-acetyl-alpha-D-glucosamine(2-) ⇌ Anteisoheptadecanoyllipoteichoic acid (n=24), linked, N-acetyl-D-glucosamine + 24 proton + 24 UDP  (cytoplasm)
   Genes: HIB_RS09735
   MetaNetX MNXR67458

25. isotetradecanoyl-lipoteichoic acid synthesis (n=24), linked, unsubstituted (TECA1SI14), EC 2.7.8.12
   24 CDPglycerol + Diglucosyl-1,2 diisotetradecanoylglycerol ⇌ 24 CMP + 24 proton + Isotetradecanoyllipoteichoic acid (n=24), linked, unsubstituted  (cytoplasm)
   Genes: HIB_RS06170 or HIB_RS06105
   MetaNetX MNXR28751

26. Isotetradecanoyl-lipoteichoic acid synthesis n=24 linked glucose substituted (TECA2SI14)
   Isotetradecanoyllipoteichoic acid (n=24), linked, unsubstituted + 24 UDPglucose ⇌ 24 proton + Isotetradecanoyllipoteichoic acid (n=24), linked, glucose substituted + 24 UDP  (cytoplasm)
   Genes: HIB_RS09635
   MetaNetX MNXR80539

27. isotetradecanoyl-lipoteichoic acid synthesis (n=24), linked, N-acetylglucosamine substituted (TECA5SI14), EC 2.7.8.-
   Isotetradecanoyllipoteichoic acid (n=24), linked, unsubstituted + 24 UDP-N-acetyl-alpha-D-glucosamine(2-) ⇌ 24 proton + Isotetradecanoyllipoteichoic acid (n=24), linked, N-acetyl-D-glucosamine + 24 UDP  (cytoplasm)
   Genes: HIB_RS09735
   MetaNetX MNXR67459

28. isopentadecanoyl-lipoteichoic acid synthesis (n=24), linked, unsubstituted (TECA1SI15), EC 2.7.8.12
   24 CDPglycerol + Diglucosyl-1,2 diisopentadecanoylglycerol ⇌ 24 CMP + 24 proton + Isopentadecanoyllipoteichoic acid (n=24), linked, unsubstituted  (cytoplasm)
   Genes: HIB_RS06170 or HIB_RS06105
   MetaNetX MNXR28752

29. Isopentadecanoyl-lipoteichoic acid synthesis n=24 linked glucose substituted (TECA2SI15)
   Isopentadecanoyllipoteichoic acid (n=24), linked, unsubstituted + 24 UDPglucose ⇌ 24 proton + Isopentadecanoyllipoteichoic acid (n=24), linked, glucose substituted + 24 UDP  (cytoplasm)
   Genes: HIB_RS09635
   MetaNetX MNXR80540

30. isopentadecanoyl-lipoteichoic acid synthesis (n=24), linked, N-acetylglucosamine substituted (TECA5SI15), EC 2.7.8.-
   Isopentadecanoyllipoteichoic acid (n=24), linked, unsubstituted + 24 UDP-N-acetyl-alpha-D-glucosamine(2-) ⇌ 24 proton + Isopentadecanoyllipoteichoic acid (n=24), linked, N-acetyl-D-glucosamine + 24 UDP  (cytoplasm)
   Genes: HIB_RS09735
   MetaNetX MNXR67460

31. isohexadecanoyl-lipoteichoic acid synthesis (n=24), linked, unsubstituted (TECA1SI16), EC 2.7.8.12
   24 CDPglycerol + Diglucosyl-1,2 diisohexadecanoylglycerol ⇌ 24 CMP + 24 proton + Isohexadecanoyllipoteichoic acid (n=24), linked, unsubstituted  (cytoplasm)
   Genes: HIB_RS06170 or HIB_RS06105
   MetaNetX MNXR28754

32. Isohexadecanoyl-lipoteichoic acid synthesis n=24 linked glucose substituted (TECA2SI16)
   Isohexadecanoyllipoteichoic acid (n=24), linked, unsubstituted + 24 UDPglucose ⇌ 24 proton + Isohexadecanoyllipoteichoic acid (n=24), linked, glucose substituted + 24 UDP  (cytoplasm)
   Genes: HIB_RS09635
   MetaNetX MNXR80542

33. isohexadecanoyl-lipoteichoic acid synthesis (n=24), linked, N-acetylglucosamine substituted (TECA5SI16), EC 2.7.8.-
   Isohexadecanoyllipoteichoic acid (n=24), linked, unsubstituted + 24 UDP-N-acetyl-alpha-D-glucosamine(2-) ⇌ 24 proton + Isohexadecanoyllipoteichoic acid (n=24), linked, N-acetyl-D-glucosamine + 24 UDP  (cytoplasm)
   Genes: HIB_RS09735
   MetaNetX MNXR67462

34. isoheptadecanoyl-lipoteichoic acid synthesis (n=24), linked, unsubstituted (TECA1SI17), EC 2.7.8.12
   24 CDPglycerol + Diglucosyl-1,2 diisoheptadecanoylglycerol ⇌ 24 CMP + 24 proton + Isoheptadecanoyllipoteichoic acid (n=24), linked, unsubstituted  (cytoplasm)
   Genes: HIB_RS06170 or HIB_RS06105
   MetaNetX MNXR28749

35. Isoheptadecanoyl-lipoteichoic acid synthesis n=24 linked glucose substituted (TECA2SI17)
   Isoheptadecanoyllipoteichoic acid (n=24), linked, unsubstituted + 24 UDPglucose ⇌ 24 proton + Isoheptadecanoyllipoteichoic acid (n=24), linked, glucose substituted + 24 UDP  (cytoplasm)
   Genes: HIB_RS09635
   MetaNetX MNXR80537

36. isoheptadecanoyl-lipoteichoic acid synthesis (n=24), linked, N-acetylglucosamine substituted (TECA5SI17), EC 2.7.8.-
   Isoheptadecanoyllipoteichoic acid (n=24), linked, unsubstituted + 24 UDP-N-acetyl-alpha-D-glucosamine(2-) ⇌ 24 proton + Isoheptadecanoyllipoteichoic acid (n=24), linked, N-acetyl-D-glucosamine + 24 UDP  (cytoplasm)
   Genes: HIB_RS09735
   MetaNetX MNXR67457

37. UDP-N-acetylenolpyruvoylglucosamine reductase (UAPGR), EC 1.1.1.158
   proton + Nicotinamide adenine dinucleotide phosphate - reduced + UDP-N-acetyl-3-O-(1-carboxyvinyl)-D-glucosamine → Nicotinamide adenine dinucleotide phosphate + UDP-N-acetylmuramate  (cytoplasm)
   Genes: HIB_RS01740
   MetaNetX MNXR55988

38. UDP-N-acetylmuramoyl-L-alanine synthetase (UAMAS), EC 6.3.2.8
   L-alanine + ATP + UDP-N-acetylmuramate → ADP + proton + hydrogenphosphate + UDP-N-acetylmuramoyl-L-alanine  (cytoplasm)
   Genes: HIB_RS06730
   MetaNetX MNXR55986

39. UDP-N-acetylmuramoyl-L-alanyl-D-glutamate synthetase (UAMAGS), EC 6.3.2.9
   ATP + D-Glutamate + UDP-N-acetylmuramoyl-L-alanine → ADP + proton + hydrogenphosphate + UDP-N-acetylmuramoyl-L-alanyl-D-glutamate  (cytoplasm)
   Genes: HIB_RS06715
   MetaNetX MNXR5205

40. UDP-N-acetylmuramoyl-L-alanyl-D-glutamyl-meso-2,6-diaminopimelate synthetase (UAAGDS), EC 6.3.2.13
   meso-2,6-Diaminoheptanedioate + ATP + UDP-N-acetylmuramoyl-L-alanyl-D-glutamate → ADP + proton + hydrogenphosphate + UDP-N-acetylmuramoyl-L-alanyl-D-gamma-glutamyl-meso-2,6-diaminopimelate  (cytoplasm)
   Genes: HIB_RS06700
   MetaNetX MNXR5186

41. UDP-N-acetylmuramoyl-L-alanyl-D-glutamyl-meso-2,6-diaminopimeloyl-D-alanyl-D-alanine synthetase (UGMDDS), EC 6.3.2.15
   D-Alanyl-D-alanine + ATP + UDP-N-acetylmuramoyl-L-alanyl-D-gamma-glutamyl-meso-2,6-diaminopimelate → ADP + proton + hydrogenphosphate + UDP-N-acetylmuramoyl-L-alanyl-D-glutamyl-meso-2,6-diaminopimeloyl-D-alanyl-D-alanine  (cytoplasm)
   MetaNetX MNXR5251

42. phospho-N-acetylmuramoyl-pentapeptide-transferase (meso-2,6-diaminopimelate) (PAPPT3), EC 2.7.8.13
   Undecaprenyl phosphate + UDP-N-acetylmuramoyl-L-alanyl-D-glutamyl-meso-2,6-diaminopimeloyl-D-alanyl-D-alanine → Undecaprenyl-diphospho-N-acetylmuramoyl-L-alanyl-D-glutamyl-meso-2,6-diaminopimeloyl-D-alanyl-D-alanine + UMP  (cytoplasm)
   Genes: HIB_RS06710
   MetaNetX MNXR4101

43. UDP-N-acetylglucosamine-N-acetylmuramyl-(pentapeptide)pyrophosphoryl-undecaprenol N-acetylglucosamine transferase (UAGPT3), EC 2.4.1.227
   UDP-N-acetyl-alpha-D-glucosamine(2-) + Undecaprenyl-diphospho-N-acetylmuramoyl-L-alanyl-D-glutamyl-meso-2,6-diaminopimeloyl-D-alanyl-D-alanine → proton + Undecaprenyl-diphospho-N-acetylmuramoyl-(N-acetylglucosamine)-L-ala-D-glu-meso-2,6-diaminopimeloyl-D-ala-D-ala + UDP  (cytoplasm)
   Genes: HIB_RS06725
   MetaNetX MNXR55985

44. glutamine synthetase (uaagmda) (GLNSP3), EC 6.3.1.2
   ATP + Ammonium + Undecaprenyl-diphospho-N-acetylmuramoyl-(N-acetylglucosamine)-L-ala-D-glu-meso-2,6-diaminopimeloyl-D-ala-D-ala → ADP + proton + hydrogenphosphate + Undecaprenyl-diphospho-N-acetylmuramoyl-(N-acetylglucosamine)-L-alanyl-D-glutaminyl-meso-2,6-diaminopimeloyl-D-alanyl-D-alanine  (cytoplasm)
   Genes: HIB_RS05285
   MetaNetX MNXR83021

45. Peptidoglycan subunit synthesis (PEPGLY)
   Peptidoglycan polymer (n-1 subunits) + proton + Undecaprenyl-diphospho-N-acetylmuramoyl-(N-acetylglucosamine)-L-ala-D-glu-meso-2,6-diaminopimeloyl-D-ala-D-ala → Peptidoglycan polymer (n subunits) + Carbon dioxide + Undecaprenyl diphosphate  (cytoplasm)
   Genes: HIB_RS02885 or HIB_RS09760
   MetaNetX MNXR67415

46. undecaprenyl-diphosphatase (UDCPDP), EC 3.6.1.27
   Water + Undecaprenyl diphosphate → proton + hydrogenphosphate + Undecaprenyl phosphate  (cytoplasm)
   MetaNetX MNXR55989

47. UDP-N-acetylglucosamine:undecaprenylphosphate N-acetylglucosamine -1-phosphate transferase (ACGAMT), EC 2.7.8.33
   UDP-N-acetyl-alpha-D-glucosamine(2-) + Undecaprenyl phosphate → UMP + Undecaprenyl diphospho N-acetyl-glucosamine  (cytoplasm)
   Genes: HIB_RS09735
   MetaNetX MNXR81467

48. phospho-N-acetylmuramoyl-pentapeptide-transferase (gamma-glutamate) (PAPPT2), EC 2.7.8.13
   UDP-N-acetylmuramoyl-L-alanyl-gamma-D-glutamyl-L-lysyl-D-alanyl-D-alanine + Undecaprenyl phosphate → Undecaprenyl-diphospho-N-acetylmuramoyl-L-alanyl-gamma-D-glutamyl-L-lysyl-D-alanyl-D-alanine + UMP  (cytoplasm)
   Genes: HIB_RS06710
   MetaNetX MNXR55822

49. UDP-N-acetylglucosamine-N-acetylmuramyl-(pentapeptide)pyrophosphoryl-undecaprenol N-acetylglucosamine transferase (UAGPT2), EC 2.4.1.227
   Undecaprenyl-diphospho-N-acetylmuramoyl-L-alanyl-gamma-D-glutamyl-L-lysyl-D-alanyl-D-alanine + UDP-N-acetyl-alpha-D-glucosamine(2-) → proton + Undecaprenyl-diphospho-N-acetylmuramoyl-(N-acetylglucosamine)-L-alanyl-gamma-D-glutamyl-L-lysyl-D-alanyl-D-alanine + UDP  (cytoplasm)
   Genes: HIB_RS06725
   MetaNetX MNXR55984

50. glutamine synthetase (uaaGgla) (GLNSP2), EC 6.3.1.2
   ATP + Ammonium + Undecaprenyl-diphospho-N-acetylmuramoyl-(N-acetylglucosamine)-L-alanyl-gamma-D-glutamyl-L-lysyl-D-alanyl-D-alanine → ADP + proton + hydrogenphosphate + Undecaprenyl-diphospho-N-acetylmuramoyl-(N-acetylglucosamine)-L-alanyl-D-isoglutaminyl-L-lysyl-D-alanyl-D-alanine  (cytoplasm)
   Genes: HIB_RS05285
   MetaNetX MNXR83020

51. Undecaprenyl diphosphate synthase (UDCPDPS), EC 2.5.1.31
   Farnesyl diphosphate + 8 Isopentenyl diphosphate → 8 Diphosphate + Undecaprenyl diphosphate  (cytoplasm)
   Genes: HIB_RS05555
   MetaNetX MNXR55990

52. URFGTT, EC 2.1.1.-
   2-Octaprenyl-6-methoxy-1,4-benzoquinone + S-Adenosyl-L-methionine → 2-Octaprenyl-3-methyl-6-methoxy-1,4-benzoquinone + S-Adenosyl-L-homocysteine + proton  (cytoplasm)
   Genes: 862964.3.158_13.peg
   MetaNetX MNXR56039